One subsystem of blankName (saracardoso/Metabolic_Models), a genome-scale metabolic model of Homo sapiens: 4034 reactions and 586 genes (part 21 of 21).

3914. Transport of Sphingomyelin (D18:1/17:0), Vescicular, EC 3.6.3.1
   Sm (D18:1/17:0), Sphingomyelin [extracellular] -> Sm (D18:1/17:0), Sphingomyelin [cytosol]
   Evidence: PMID 11581500, 10856719 Closed in the default model.

3915. Transport of Sphingomyelin (D18:1/17:0), Active, EC 3.6.3.44
   ATP [cytosol] + H2O [cytosol] + Sm (D18:1/17:0), Sphingomyelin [cytosol] -> ADP [cytosol] + H+ [cytosol] + Pi [cytosol] + Sm (D18:1/17:0), Sphingomyelin [extracellular]
   Genes: ABCB1 or ABCC1 Closed in the default model.

3916. Transport of Sphingomyelin (D18:1/18:0)
   Sm (D18:1/18:0), Sphingomyelin [cytosol] -> Sm (D18:1/18:0), Sphingomyelin [extracellular] Closed in the default model.

3917. Transport of Sphingomyelin (D18:1/18:0), Vescicular
   Sm (D18:1/18:0), Sphingomyelin [extracellular] -> Sm (D18:1/18:0), Sphingomyelin [cytosol]
   Evidence: PMID 11581500, 10856719 Closed in the default model.

3918. Transport of Sphingomyelin (D18:1/18:0), Active, EC 3.6.3.44
   ATP [cytosol] + H2O [cytosol] + Sm (D18:1/18:0), Sphingomyelin [cytosol] -> ADP [cytosol] + H+ [cytosol] + Pi [cytosol] + Sm (D18:1/18:0), Sphingomyelin [extracellular]
   Genes: ABCB1 or ABCC1 Closed in the default model.

3919. Transport of Sphingomyelin (D18:1/18:1)
   Sm (D18:1/18:1), Sphingomyelin [cytosol] -> Sm (D18:1/18:1), Sphingomyelin [extracellular] Closed in the default model.

3920. Transport of Sphingomyelin (D18:1/18:1), Vescicular
   Sm (D18:1/18:1), Sphingomyelin [extracellular] -> Sm (D18:1/18:1), Sphingomyelin [cytosol]
   Evidence: PMID 11581500, 10856719 Closed in the default model.

3921. Transport of Sphingomyelin (D18:1/18:1), Active, EC 3.6.3.44
   ATP [cytosol] + H2O [cytosol] + Sm (D18:1/18:1), Sphingomyelin [cytosol] -> ADP [cytosol] + H+ [cytosol] + Pi [cytosol] + Sm (D18:1/18:1), Sphingomyelin [extracellular]
   Genes: ABCB1 or ABCC1 Closed in the default model.

3922. Transport of Sphingomyelin (D18:1/20:0)
   Sm (D18:1/20:0), Sphingomyelin [cytosol] -> Sm (D18:1/20:0), Sphingomyelin [extracellular] Closed in the default model.

3923. Transport of Sphingomyelin (D18:1/20:0), Vescicular
   Sm (D18:1/20:0), Sphingomyelin [extracellular] -> Sm (D18:1/20:0), Sphingomyelin [cytosol]
   Evidence: PMID 11581500, 10856719 Closed in the default model.

3924. Transport of Sphingomyelin (D18:1/20:0), Active, EC 3.6.3.44
   ATP [cytosol] + H2O [cytosol] + Sm (D18:1/20:0), Sphingomyelin [cytosol] -> ADP [cytosol] + H+ [cytosol] + Pi [cytosol] + Sm (D18:1/20:0), Sphingomyelin [extracellular]
   Genes: ABCB1 or ABCC1 Closed in the default model.

3925. Transport of Sphingomyelin (D18:1/20:1)
   Sm (D18:1/20:1), Sphingomyelin [cytosol] -> Sm (D18:1/20:1), Sphingomyelin [extracellular] Closed in the default model.

3926. Transport of Sphingomyelin (D18:1/20:1), Vescicular
   Sm (D18:1/20:1), Sphingomyelin [extracellular] -> Sm (D18:1/20:1), Sphingomyelin [cytosol]
   Evidence: PMID 11581500, 10856719 Closed in the default model.

3927. Transport of Sphingomyelin (D18:1/20:1), Active, EC 3.6.3.44
   ATP [cytosol] + H2O [cytosol] + Sm (D18:1/20:1), Sphingomyelin [cytosol] -> ADP [cytosol] + H+ [cytosol] + Pi [cytosol] + Sm (D18:1/20:1), Sphingomyelin [extracellular]
   Genes: ABCB1 or ABCC1 Closed in the default model.

3928. Transport of Sphingomyelin (D18:1/21:0)
   Sm (D18:1/21:0), Sphingomyelin [cytosol] -> Sm (D18:1/21:0), Sphingomyelin [extracellular] Closed in the default model.

3929. Transport of Sphingomyelin (D18:1/21:0), Vescicular
   Sm (D18:1/21:0), Sphingomyelin [extracellular] -> Sm (D18:1/21:0), Sphingomyelin [cytosol]
   Evidence: PMID 11581500, 10856719 Closed in the default model.

3930. Transport of Sphingomyelin (D18:1/21:0), Active, EC 3.6.3.44
   ATP [cytosol] + H2O [cytosol] + Sm (D18:1/21:0), Sphingomyelin [cytosol] -> ADP [cytosol] + H+ [cytosol] + Pi [cytosol] + Sm (D18:1/21:0), Sphingomyelin [extracellular]
   Genes: ABCB1 or ABCC1 Closed in the default model.

3931. Transport of Sphingomyelin (D18:1/22:0)
   Sm (D18:1/22:0), Sphingomyelin [cytosol] -> Sm (D18:1/22:0), Sphingomyelin [extracellular] Closed in the default model.

3932. Transport of Sphingomyelin (D18:1/22:0), Vescicular Transport
   Sm (D18:1/22:0), Sphingomyelin [extracellular] -> Sm (D18:1/22:0), Sphingomyelin [cytosol]
   Evidence: PMID 11581500, 10856719 Closed in the default model.

3933. Transport of Sphingomyelin (D18:1/22:0), Active Transport, EC 3.6.3.44
   ATP [cytosol] + H2O [cytosol] + Sm (D18:1/22:0), Sphingomyelin [cytosol] -> ADP [cytosol] + H+ [cytosol] + Pi [cytosol] + Sm (D18:1/22:0), Sphingomyelin [extracellular]
   Genes: ABCB1 or ABCC1 Closed in the default model.

3934. Transport of Sphingomyelin (D18:1/22:1), EC 2.3.1.13
   Sm (D18:1/22:1), Sphingomyelin [cytosol] -> Sm (D18:1/22:1), Sphingomyelin [extracellular] Closed in the default model.

3935. Transport of Sphingomyelin (D18:1/22:1), Vescicular
   Sm (D18:1/22:1), Sphingomyelin [extracellular] -> Sm (D18:1/22:1), Sphingomyelin [cytosol]
   Evidence: PMID 11581500, 10856719 Closed in the default model.

3936. Transport of Sphingomyelin (D18:1/22:1), Active, EC 3.6.3.44
   ATP [cytosol] + H2O [cytosol] + Sm (D18:1/22:1), Sphingomyelin [cytosol] -> ADP [cytosol] + H+ [cytosol] + Pi [cytosol] + Sm (D18:1/22:1), Sphingomyelin [extracellular]
   Genes: ABCB1 or ABCC1 Closed in the default model.

3937. Transport of Sphingomyelin (D18:1/23:0)
   Sm (D18:1/23:0), Sphingomyelin [cytosol] -> Sm (D18:1/23:0), Sphingomyelin [extracellular] Closed in the default model.

3938. Transport of Sphingomyelin (D18:1/23:0), Vescicular
   Sm (D18:1/23:0), Sphingomyelin [extracellular] -> Sm (D18:1/23:0), Sphingomyelin [cytosol]
   Evidence: PMID 11581500, 10856719 Closed in the default model.

3939. Transport of Sphingomyelin (D18:1/23:0), Active, EC 3.6.3.44
   ATP [cytosol] + H2O [cytosol] + Sm (D18:1/23:0), Sphingomyelin [cytosol] -> ADP [cytosol] + H+ [cytosol] + Pi [cytosol] + Sm (D18:1/23:0), Sphingomyelin [extracellular]
   Genes: ABCB1 or ABCC1 Closed in the default model.

3940. Transport of Sphingomyelin (D18:0/24:0)
   Sm (D18:0/24:0), Sphingomyelin [cytosol] -> Sm (D18:0/24:0), Sphingomyelin [extracellular] Closed in the default model.

3941. Transport of Sphingomyelin (D18:0/24:0), Vescicular Transport
   Sm (D18:0/24:0), Sphingomyelin [extracellular] -> Sm (D18:0/24:0), Sphingomyelin [cytosol]
   Evidence: PMID 11581500, 10856719 Closed in the default model.

3942. Transport of Sphingomyelin (D18:0/24:0), Active Transport, EC 3.6.3.44
   ATP [cytosol] + H2O [cytosol] + Sm (D18:0/24:0), Sphingomyelin [cytosol] -> ADP [cytosol] + H+ [cytosol] + Pi [cytosol] + Sm (D18:0/24:0), Sphingomyelin [extracellular]
   Genes: ABCB1 or ABCC1 Closed in the default model.

3943. Transport of Sphingomyelin (D18:0/25:0)
   Sm (D18:0/25:0), Sphingomyelin [cytosol] -> Sm (D18:0/25:0), Sphingomyelin [extracellular] Closed in the default model.

3944. Transport of Sphingomyelin (D18:0/25:0), Vescicular Transport
   Sm (D18:0/25:0), Sphingomyelin [extracellular] -> Sm (D18:0/25:0), Sphingomyelin [cytosol]
   Evidence: PMID 11581500, 10856719 Closed in the default model.

3945. Transport of Sphingomyelin (D18:0/25:0), Active Transport, EC 3.6.3.44
   ATP [cytosol] + H2O [cytosol] + Sm (D18:0/25:0), Sphingomyelin [cytosol] -> ADP [cytosol] + H+ [cytosol] + Pi [cytosol] + Sm (D18:0/25:0), Sphingomyelin [extracellular]
   Genes: ABCB1 or ABCC1 Closed in the default model.

3946. Transport of 2-Hydroxy-Isocaproate, Extracellular, Uptake, EC 3.6.3.44
   2-Hydroxy-Isocaproate [extracellular] -> 2-Hydroxy-Isocaproate [cytosol] Closed in the default model.

3947. Transport of 2-Hydroxy-Isocaproate, Extracellular, Secretion
   2-Hydroxy-Isocaproate [cytosol] -> 2-Hydroxy-Isocaproate [extracellular] Closed in the default model.

3948. Facilitated Diffusion via Aquaporin into Extracellular Space, EC 3.6.3.44
   methylamine [cytosol] <-> methylamine [extracellular]
   Genes: AQP8
   Evidence: PMID 15948717

3949. Transport via Proton Antiport (Ammonium Transporter Rh Type C Or Type B) into Extracellular Space
   H+ [cytosol] + methylamine [extracellular] -> H+ [extracellular] + methylamine [cytosol]
   Genes: RHBG or RHCG Closed in the default model.

3950. Uptake via Octn2 Transporter into Extracellular Space
   Na+ [extracellular] + hexadecenoylcarnitine(9) [extracellular] -> hexadecenoylcarnitine(9) [cytosol] + Na+ [cytosol]
   Genes: SLC1A5 or SLC22A5
   Evidence: PMID 9685390, 11306651 Closed in the default model.

3951. Passive Diffusion into Extracellular Space
   hexadecenoylcarnitine(9) [cytosol] <-> hexadecenoylcarnitine(9) [extracellular]
   Evidence: PMID 26037250

3952. Transport As Vitamin D
   calcitriol [extracellular] -> calcitriol [cytosol]
   Genes: NPC1L1 or SCARB1 or CD36 Closed in the default model.

3953. Assumed Passive Diffusion into Extracellular Space
   calcitriol [cytosol] -> calcitriol [extracellular]

3954. Transport of Apo B, Extracellular
   apoB100 [cytosol] -> apoB100 [extracellular] Closed in the default model.

3955. Transport of Apo B, Extracellular
   apoB100 [extracellular] -> apoB100 [cytosol] Closed in the default model.

3956. Transport of Apo C1, Extracellular
   apoC1 [cytosol] -> apoC1 [extracellular]

3957. Transport of Apo C1, Extracellular
   apoC1 [extracellular] -> apoC1 [cytosol] Closed in the default model.

3958. Transport of Apo C2, Extracellular
   apoC2 [cytosol] -> apoC2 [extracellular] Closed in the default model.

3959. Transport of Apo C2, Extracellular
   apoC2 [extracellular] -> apoC2 [cytosol] Closed in the default model.

3960. Transport of Apo C3, Extracellular
   apoC3 [cytosol] -> apoC3 [extracellular] Closed in the default model.

3961. Transport of Apo C3, Extracellular
   apoC3 [extracellular] -> apoC3 [cytosol] Closed in the default model.

3962. Transport of Apo E, Extracellular
   apoE [cytosol] -> apoE [extracellular]

3963. Transport of Apo E, Extracellular
   apoE [extracellular] -> apoE [cytosol] Closed in the default model.

3964. 12-Dehydrocholic acid ABC bile acid transporter
   ATP [cytosol] + H2O [cytosol] + 12-Dehydrocholic acid; 12-Oxodeoxycholic acid; 12oxo-3alpha,7alpha-Dihydroxy-5beta-cholan-24-oic acid [cytosol] -> ADP [cytosol] + H+ [cytosol] + Pi [cytosol] + 12-Dehydrocholic acid; 12-Oxodeoxycholic acid; 12oxo-3alpha,7alpha-Dihydroxy-5beta-cholan-24-oic acid [extracellular]
   Genes: ABCC2 or ABCB11 or ABCC3 or ABCC4
   Evidence: PMID 25210150, 26579438, 23506869 Closed in the default model.

3965. 12-Dehydrocholic acid transport via bicarbonate countertransport
   HCO3- [cytosol] + 12-Dehydrocholic acid; 12-Oxodeoxycholic acid; 12oxo-3alpha,7alpha-Dihydroxy-5beta-cholan-24-oic acid [extracellular] -> HCO3- [extracellular] + 12-Dehydrocholic acid; 12-Oxodeoxycholic acid; 12oxo-3alpha,7alpha-Dihydroxy-5beta-cholan-24-oic acid [cytosol]
   Genes: SLCO1B3 or SLCO1B1 or SLC51A or SLC51B
   Evidence: PMID 25210150, 26579438 Closed in the default model.

3966. 12-Dehydrocholic acid transport via sodium cotransport
   2 Na+ [extracellular] + 12-Dehydrocholic acid; 12-Oxodeoxycholic acid; 12oxo-3alpha,7alpha-Dihydroxy-5beta-cholan-24-oic acid [extracellular] -> 2 Na+ [cytosol] + 12-Dehydrocholic acid; 12-Oxodeoxycholic acid; 12oxo-3alpha,7alpha-Dihydroxy-5beta-cholan-24-oic acid [cytosol]
   Genes: SLC10A1 or SLC10A2
   Evidence: PMID 25210150, 26579438 Closed in the default model.

3967. 3-Dehydrochenodeoxycholic acid ABC bile acid transporter
   ATP [cytosol] + H2O [cytosol] + 3-Dehydrochenodeoxychollyc acid; 7oxo-3alpha-hydroxy-5beta-cholan-24-oic acid [cytosol] -> ADP [cytosol] + H+ [cytosol] + Pi [cytosol] + 3-Dehydrochenodeoxychollyc acid; 7oxo-3alpha-hydroxy-5beta-cholan-24-oic acid [extracellular]
   Genes: ABCC2 or ABCB11 or ABCC3 or ABCC4
   Evidence: PMID 25210150, 26579438, 23506869 Closed in the default model.

3968. 3-Dehydrochenodeoxycholic acid transport via bicarbonate countertransport
   HCO3- [cytosol] + 3-Dehydrochenodeoxychollyc acid; 7oxo-3alpha-hydroxy-5beta-cholan-24-oic acid [extracellular] -> HCO3- [extracellular] + 3-Dehydrochenodeoxychollyc acid; 7oxo-3alpha-hydroxy-5beta-cholan-24-oic acid [cytosol]
   Genes: SLCO1B3 or SLCO1B1 or SLC51A or SLC51B
   Evidence: PMID 25210150, 26579438 Closed in the default model.

3969. 3-Dehydrochenodeoxycholic acid transport via sodium cotransport
   2 Na+ [extracellular] + 3-Dehydrochenodeoxychollyc acid; 7oxo-3alpha-hydroxy-5beta-cholan-24-oic acid [extracellular] -> 2 Na+ [cytosol] + 3-Dehydrochenodeoxychollyc acid; 7oxo-3alpha-hydroxy-5beta-cholan-24-oic acid [cytosol]
   Genes: SLC10A1 or SLC10A2
   Evidence: PMID 25210150, 26579438 Closed in the default model.

3970. 3-Dehydrocholic acid  ABC bile acid transporter
   ATP [cytosol] + H2O [cytosol] + 3-Dehydrocholic acid; 3oxo-7alpha,12alpha-Dihydroxy-5beta-cholan-24-oic acid [cytosol] -> ADP [cytosol] + H+ [cytosol] + Pi [cytosol] + 3-Dehydrocholic acid; 3oxo-7alpha,12alpha-Dihydroxy-5beta-cholan-24-oic acid [extracellular]
   Genes: ABCC2 or ABCB11 or ABCC3 or ABCC4
   Evidence: PMID 25210150, 26579438, 23506869 Closed in the default model.

3971. 3-Dehydrocholic acid  transport via bicarbonate countertransport
   HCO3- [cytosol] + 3-Dehydrocholic acid; 3oxo-7alpha,12alpha-Dihydroxy-5beta-cholan-24-oic acid [extracellular] -> HCO3- [extracellular] + 3-Dehydrocholic acid; 3oxo-7alpha,12alpha-Dihydroxy-5beta-cholan-24-oic acid [cytosol]
   Genes: SLCO1B3 or SLCO1B1 or SLC51A or SLC51B
   Evidence: PMID 25210150, 26579438 Closed in the default model.

3972. 3-Dehydrocholic acid  transport via sodium cotransport
   2 Na+ [extracellular] + 3-Dehydrocholic acid; 3oxo-7alpha,12alpha-Dihydroxy-5beta-cholan-24-oic acid [extracellular] -> 2 Na+ [cytosol] + 3-Dehydrocholic acid; 3oxo-7alpha,12alpha-Dihydroxy-5beta-cholan-24-oic acid [cytosol]
   Genes: SLC10A1 or SLC10A2
   Evidence: PMID 25210150, 26579438 Closed in the default model.

3973. 3-dehydro-deoxycholic acid ABC bile acid transporter
   ATP [cytosol] + H2O [cytosol] + 3-dehydro-Deoxycholate [cytosol] -> ADP [cytosol] + H+ [cytosol] + Pi [cytosol] + 3-dehydro-Deoxycholate [extracellular]
   Genes: ABCC2 or ABCB11 or ABCC3
   Evidence: PMID 25210150, 26579438 Closed in the default model.

3974. 3-dehydro-deoxycholic acid transport via bicarbonate countertransport
   HCO3- [cytosol] + 3-dehydro-Deoxycholate [extracellular] -> HCO3- [extracellular] + 3-dehydro-Deoxycholate [cytosol]
   Genes: SLCO1B3 or SLCO1B1 or SLC51A or SLC51B
   Evidence: PMID 25210150, 26579438 Closed in the default model.

3975. 3-dehydro-deoxycholic acid transport via sodium cotransport
   2 Na+ [extracellular] + 3-dehydro-Deoxycholate [extracellular] -> 2 Na+ [cytosol] + 3-dehydro-Deoxycholate [cytosol]
   Genes: SLC10A1 or SLC10A2
   Evidence: PMID 25210150, 26579438 Closed in the default model.

3976. 3-dehydro-lithocholic acid ABC bile acid transporter
   ATP [cytosol] + H2O [cytosol] + 3-dehydro-Lithocholate [cytosol] -> ADP [cytosol] + H+ [cytosol] + Pi [cytosol] + 3-dehydro-Lithocholate [extracellular]
   Genes: ABCC2 or ABCB11 or ABCC3
   Evidence: PMID 25210150, 26579438 Closed in the default model.

3977. 3-dehydro-lithocholic acid transport via bicarbonate countertransport
   HCO3- [cytosol] + 3-dehydro-Lithocholate [extracellular] -> HCO3- [extracellular] + 3-dehydro-Lithocholate [cytosol]
   Genes: SLCO1B3 or SLCO1B1 or SLC51A or SLC51B
   Evidence: PMID 25210150, 26579438 Closed in the default model.

3978. 3-dehydro-lithocholic acid transport via sodium cotransport
   2 Na+ [extracellular] + 3-dehydro-Lithocholate [extracellular] -> 2 Na+ [cytosol] + 3-dehydro-Lithocholate [cytosol]
   Genes: SLC10A1 or SLC10A2
   Evidence: PMID 25210150, 26579438 Closed in the default model.

3979. 7-Dehydrochenodeoxycholic acid ABC bile acid transporter
   ATP [cytosol] + H2O [cytosol] + 7-Dehydrochenodeoxycholic acid; 7oxo-3alpha-hydroxy-5beta-cholan-24-oic acid [cytosol] -> ADP [cytosol] + H+ [cytosol] + Pi [cytosol] + 7-Dehydrochenodeoxycholic acid; 7oxo-3alpha-hydroxy-5beta-cholan-24-oic acid [extracellular]
   Genes: ABCC2 or ABCB11 or ABCC3 or ABCC4
   Evidence: PMID 25210150, 26579438, 23506869 Closed in the default model.

3980. 7-Dehydrochenodeoxycholic acid transport via bicarbonate countertransport
   HCO3- [cytosol] + 7-Dehydrochenodeoxycholic acid; 7oxo-3alpha-hydroxy-5beta-cholan-24-oic acid [extracellular] -> HCO3- [extracellular] + 7-Dehydrochenodeoxycholic acid; 7oxo-3alpha-hydroxy-5beta-cholan-24-oic acid [cytosol]
   Genes: SLCO1B3 or SLCO1B1 or SLC51A or SLC51B
   Evidence: PMID 25210150, 26579438 Closed in the default model.

3981. 7-Dehydrochenodeoxycholic acid transport via sodium cotransport
   2 Na+ [extracellular] + 7-Dehydrochenodeoxycholic acid; 7oxo-3alpha-hydroxy-5beta-cholan-24-oic acid [extracellular] -> 2 Na+ [cytosol] + 7-Dehydrochenodeoxycholic acid; 7oxo-3alpha-hydroxy-5beta-cholan-24-oic acid [cytosol]
   Genes: SLC10A1 or SLC10A2
   Evidence: PMID 25210150, 26579438 Closed in the default model.

3982. 7-Dehydrocholic acid ABC bile acid transporter
   ATP [cytosol] + H2O [cytosol] + 7-Dehydrocholic acid; 7-Oxodeoxycholic acid; 7oxo-3alpha,12alpha-Dihydroxy-5beta-cholan-24-oic acid [cytosol] -> ADP [cytosol] + H+ [cytosol] + Pi [cytosol] + 7-Dehydrocholic acid; 7-Oxodeoxycholic acid; 7oxo-3alpha,12alpha-Dihydroxy-5beta-cholan-24-oic acid [extracellular]
   Genes: ABCC2 or ABCB11 or ABCC3 or ABCC4
   Evidence: PMID 25210150, 26579438, 23506869 Closed in the default model.

3983. 7-Dehydrocholic acid transport via bicarbonate countertransport
   HCO3- [cytosol] + 7-Dehydrocholic acid; 7-Oxodeoxycholic acid; 7oxo-3alpha,12alpha-Dihydroxy-5beta-cholan-24-oic acid [extracellular] -> HCO3- [extracellular] + 7-Dehydrocholic acid; 7-Oxodeoxycholic acid; 7oxo-3alpha,12alpha-Dihydroxy-5beta-cholan-24-oic acid [cytosol]
   Genes: SLCO1B3 or SLCO1B1 or SLC51A or SLC51B
   Evidence: PMID 25210150, 26579438 Closed in the default model.

3984. 7-Dehydrocholic acid transport via sodium cotransport
   2 Na+ [extracellular] + 7-Dehydrocholic acid; 7-Oxodeoxycholic acid; 7oxo-3alpha,12alpha-Dihydroxy-5beta-cholan-24-oic acid [extracellular] -> 2 Na+ [cytosol] + 7-Dehydrocholic acid; 7-Oxodeoxycholic acid; 7oxo-3alpha,12alpha-Dihydroxy-5beta-cholan-24-oic acid [cytosol]
   Genes: SLC10A1 or SLC10A2
   Evidence: PMID 25210150, 26579438 Closed in the default model.

3985. Cholic acid 3-sulfate ABC bile acid transporter
   ATP [cytosol] + H2O [cytosol] + Cholic acid 3-sulfate [cytosol] -> ADP [cytosol] + H+ [cytosol] + Pi [cytosol] + Cholic acid 3-sulfate [extracellular]
   Genes: ABCC2 or ABCC3 or ABCG2 or ABCC4
   Evidence: PMID 19131563, 25210150 Closed in the default model.

3986. Cholic acid 3-sulfate transport via bicarbonate countertransport
   HCO3- [cytosol] + Cholic acid 3-sulfate [extracellular] -> HCO3- [extracellular] + Cholic acid 3-sulfate [cytosol]
   Genes: SLCO1B3 or SLCO1B1
   Evidence: PMID 19131563 Closed in the default model.

3987. Coprostanol ABC bile acid transporter
   ATP [cytosol] + H2O [cytosol] + Coprostanol [cytosol] -> ADP [cytosol] + H+ [cytosol] + Pi [cytosol] + Coprostanol [extracellular]
   Genes: ABCC2 or ABCB11 or ABCC3 or ABCC4
   Evidence: PMID 25210150, 26579438, 23506869 Closed in the default model.

3988. Coprostanol transport via bicarbonate countertransport
   HCO3- [cytosol] + Coprostanol [extracellular] -> HCO3- [extracellular] + Coprostanol [cytosol]
   Genes: SLCO1B3 or SLCO1B1 or SLC51A or SLC51B
   Evidence: PMID 25210150, 26579438 Closed in the default model.

3989. Coprostanol transport via sodium cotransport
   2 Na+ [extracellular] + Coprostanol [extracellular] -> 2 Na+ [cytosol] + Coprostanol [cytosol]
   Genes: SLC10A1 or SLC10A2
   Evidence: PMID 25210150, 26579438 Closed in the default model.

3990. Deoxycholic acid 3-sulfate ABC bile acid transporter
   ATP [cytosol] + H2O [cytosol] + Deoxycholic acid 3-sulfate [cytosol] -> ADP [cytosol] + H+ [cytosol] + Pi [cytosol] + Deoxycholic acid 3-sulfate [extracellular]
   Genes: ABCC2 or ABCC3 or ABCG2 or ABCC4
   Evidence: PMID 19131563, 25210150 Closed in the default model.

3991. Deoxycholic acid 3-sulfate transport via bicarbonate countertransport
   HCO3- [cytosol] + Deoxycholic acid 3-sulfate [extracellular] -> HCO3- [extracellular] + Deoxycholic acid 3-sulfate [cytosol]
   Genes: SLCO1B3 or SLCO1B1
   Evidence: PMID 19131563 Closed in the default model.

3992. Glycocholic acid 3-sulfate ABC bile acid transporter
   ATP [cytosol] + H2O [cytosol] + Glycocholic acid 3-sulfate [cytosol] -> ADP [cytosol] + H+ [cytosol] + Pi [cytosol] + Glycocholic acid 3-sulfate [extracellular]
   Genes: ABCC2 or ABCC3 or ABCG2 or ABCC4
   Evidence: PMID 19131563, 25210150 Closed in the default model.

3993. Glycocholic acid 3-sulfate transport via bicarbonate countertransport
   HCO3- [cytosol] + Glycocholic acid 3-sulfate [extracellular] -> HCO3- [extracellular] + Glycocholic acid 3-sulfate [cytosol]
   Genes: SLCO1B3 or SLCO1B1
   Evidence: PMID 19131563 Closed in the default model.

3994. Glycochenodeoxycholic acid 3-sulfate ABC bile acid transporter
   ATP [cytosol] + H2O [cytosol] + Glycochenodeoxycholic acid 3-sulfate [cytosol] -> ADP [cytosol] + H+ [cytosol] + Pi [cytosol] + Glycochenodeoxycholic acid 3-sulfate [extracellular]
   Genes: ABCC2 or ABCC3 or ABCG2 or ABCC4
   Evidence: PMID 19131563, 25210150 Closed in the default model.

3995. Glycochenodeoxycholic acid 3-sulfate via bicarbonate countertransport
   HCO3- [cytosol] + Glycochenodeoxycholic acid 3-sulfate [extracellular] -> HCO3- [extracellular] + Glycochenodeoxycholic acid 3-sulfate [cytosol]
   Genes: SLCO1B3 or SLCO1B1
   Evidence: PMID 19131563 Closed in the default model.

3996. Glycodeoxycholic acid 3-sulfate ABC bile acid transporter
   ATP [cytosol] + H2O [cytosol] + Glycodeoxycholic acid 3-sulfate [cytosol] -> ADP [cytosol] + H+ [cytosol] + Pi [cytosol] + Glycodeoxycholic acid 3-sulfate [extracellular]
   Genes: ABCC2 or ABCC3 or ABCG2 or ABCC4
   Evidence: PMID 19131563, 25210150 Closed in the default model.

3997. Glycodeoxycholic acid 3-sulfate via bicarbonate countertransport
   HCO3- [cytosol] + Glycodeoxycholic acid 3-sulfate [extracellular] -> HCO3- [extracellular] + Glycodeoxycholic acid 3-sulfate [cytosol]
   Genes: SLCO1B3 or SLCO1B1
   Evidence: PMID 19131563 Closed in the default model.

3998. Glycoursodeoxycholic acid 3-sulfate ABC bile acid transporter
   ATP [cytosol] + H2O [cytosol] + Glycoursodeoxycholic acid 3-sulfate [cytosol] -> ADP [cytosol] + H+ [cytosol] + Pi [cytosol] + Glycoursodeoxycholic acid 3-sulfate [extracellular]
   Genes: ABCC2 or ABCC3 or ABCG2 or ABCC4
   Evidence: PMID 19131563, 25210150 Closed in the default model.

3999. Glycoursodeoxycholic acid 3-sulfate via bicarbonate countertransport
   HCO3- [cytosol] + Glycoursodeoxycholic acid 3-sulfate [extracellular] -> HCO3- [extracellular] + Glycoursodeoxycholic acid 3-sulfate [cytosol]
   Genes: SLCO1B3 or SLCO1B1
   Evidence: PMID 19131563 Closed in the default model.

4000. hyocholic acid ABC bile acid transporter
   ATP [cytosol] + H2O [cytosol] + Hyocholic acid; gamma-Muricholate [cytosol] -> ADP [cytosol] + H+ [cytosol] + Pi [cytosol] + Hyocholic acid; gamma-Muricholate [extracellular]
   Genes: ABCC2 or ABCB11 or ABCC3
   Evidence: PMID 25210150, 26579438 Closed in the default model.

4001. hyocholic acid transport via bicarbonate countertransport
   HCO3- [cytosol] + Hyocholic acid; gamma-Muricholate [extracellular] -> HCO3- [extracellular] + Hyocholic acid; gamma-Muricholate [cytosol]
   Genes: SLCO1B3 or SLCO1B1 or SLC51A or SLC51B
   Evidence: PMID 25210150, 26579438 Closed in the default model.

4002. Bile salt transport (hyocholic acid)
   Hyocholic acid; gamma-Muricholate [cytosol] -> Hyocholic acid; gamma-Muricholate [endoplasmic reticulum]
   Evidence: PMID 15975683 Closed in the default model.

4003. hyocholic acid transport via sodium cotransport
   2 Na+ [extracellular] + Hyocholic acid; gamma-Muricholate [extracellular] -> 2 Na+ [cytosol] + Hyocholic acid; gamma-Muricholate [cytosol]
   Genes: SLC10A1 or SLC10A2
   Evidence: PMID 25210150, 26579438 Closed in the default model.

4004. Isochenodeoxycholic acid ABC bile acid transporter
   ATP [cytosol] + H2O [cytosol] + Isochenodeoxycholic acid; 3beta,7alpha-Dihydroxy-5beta-cholanic acid [cytosol] -> ADP [cytosol] + H+ [cytosol] + Pi [cytosol] + Isochenodeoxycholic acid; 3beta,7alpha-Dihydroxy-5beta-cholanic acid [extracellular]
   Genes: ABCC2 or ABCB11 or ABCC3 or ABCC4
   Evidence: PMID 25210150, 26579438, 23506869 Closed in the default model.

4005. Isochenodeoxycholic acid transport via bicarbonate countertransport
   HCO3- [cytosol] + Isochenodeoxycholic acid; 3beta,7alpha-Dihydroxy-5beta-cholanic acid [extracellular] -> HCO3- [extracellular] + Isochenodeoxycholic acid; 3beta,7alpha-Dihydroxy-5beta-cholanic acid [cytosol]
   Genes: SLCO1B3 or SLCO1B1 or SLC51A or SLC51B
   Evidence: PMID 25210150, 26579438 Closed in the default model.

4006. Isochenodeoxycholic acid transport via sodium cotransport
   2 Na+ [extracellular] + Isochenodeoxycholic acid; 3beta,7alpha-Dihydroxy-5beta-cholanic acid [extracellular] -> 2 Na+ [cytosol] + Isochenodeoxycholic acid; 3beta,7alpha-Dihydroxy-5beta-cholanic acid [cytosol]
   Genes: SLC10A1 or SLC10A2
   Evidence: PMID 25210150, 26579438 Closed in the default model.

4007. Isocholic acid ABC bile acid transporter
   ATP [cytosol] + H2O [cytosol] + Isochenodeoxycholic acid; 3beta,7alpha,12alpha-Trihydroxy-5beta-cholanic acid [cytosol] -> ADP [cytosol] + H+ [cytosol] + Pi [cytosol] + Isochenodeoxycholic acid; 3beta,7alpha,12alpha-Trihydroxy-5beta-cholanic acid [extracellular]
   Genes: ABCC2 or ABCB11 or ABCC3 or ABCC4
   Evidence: PMID 25210150, 26579438, 23506869 Closed in the default model.

4008. Isocholic acid transport via bicarbonate countertransport
   HCO3- [cytosol] + Isochenodeoxycholic acid; 3beta,7alpha,12alpha-Trihydroxy-5beta-cholanic acid [extracellular] -> HCO3- [extracellular] + Isochenodeoxycholic acid; 3beta,7alpha,12alpha-Trihydroxy-5beta-cholanic acid [cytosol]
   Genes: SLCO1B3 or SLCO1B1 or SLC51A or SLC51B
   Evidence: PMID 25210150, 26579438 Closed in the default model.

4009. Isocholic acid transport via sodium cotransport
   2 Na+ [extracellular] + Isochenodeoxycholic acid; 3beta,7alpha,12alpha-Trihydroxy-5beta-cholanic acid [extracellular] -> 2 Na+ [cytosol] + Isochenodeoxycholic acid; 3beta,7alpha,12alpha-Trihydroxy-5beta-cholanic acid [cytosol]
   Genes: SLC10A1 or SLC10A2
   Evidence: PMID 25210150, 26579438 Closed in the default model.

4010. Lithocholic acid 3-sulfate ABC bile acid transporter
   ATP [cytosol] + H2O [cytosol] + Lithocholic acid 3-sulfate [cytosol] -> ADP [cytosol] + H+ [cytosol] + Pi [cytosol] + Lithocholic acid 3-sulfate [extracellular]
   Genes: ABCC2 or ABCC3 or ABCG2 or ABCC4
   Evidence: PMID 19131563, 25210150 Closed in the default model.

4011. Lithocholic acid 3-sulfate transport via bicarbonate countertransport
   HCO3- [cytosol] + Lithocholic acid 3-sulfate [extracellular] -> HCO3- [extracellular] + Lithocholic acid 3-sulfate [cytosol]
   Genes: SLCO1B3 or SLCO1B1
   Evidence: PMID 19131563 Closed in the default model.

4012. Taurocholic acid 3-sulfate ABC bile acid transporter
   ATP [cytosol] + H2O [cytosol] + Taurocholic acid 3-sulfate [cytosol] -> ADP [cytosol] + H+ [cytosol] + Pi [cytosol] + Taurocholic acid 3-sulfate [extracellular]
   Genes: ABCC2 or ABCC3 or ABCG2 or ABCC4
   Evidence: PMID 19131563, 25210150 Closed in the default model.

4013. Taurocholic acid 3-sulfate transport via bicarbonate countertransport
   HCO3- [cytosol] + Taurocholic acid 3-sulfate [extracellular] -> HCO3- [extracellular] + Taurocholic acid 3-sulfate [cytosol]
   Genes: SLCO1B3 or SLCO1B1
   Evidence: PMID 19131563 Closed in the default model.

4014. Taurochenodeoxycholic acid 3-sulfate ABC bile acid transporter
   ATP [cytosol] + H2O [cytosol] + Taurochenodeoxycholic acid 3-sulfate [cytosol] -> ADP [cytosol] + H+ [cytosol] + Pi [cytosol] + Taurochenodeoxycholic acid 3-sulfate [extracellular]
   Genes: ABCC2 or ABCC3 or ABCG2 or ABCC4
   Evidence: PMID 19131563, 25210150 Closed in the default model.

4015. Taurochenodeoxycholic acid 3-sulfate transport via bicarbonate countertransport
   HCO3- [cytosol] + Taurochenodeoxycholic acid 3-sulfate [extracellular] -> HCO3- [extracellular] + Taurochenodeoxycholic acid 3-sulfate [cytosol]
   Genes: SLCO1B3 or SLCO1B1
   Evidence: PMID 19131563 Closed in the default model.

4016. Taurodeoxycholic acid 3-sulfate ABC bile acid transporter
   ATP [cytosol] + H2O [cytosol] + Taurodeoxycholic acid 3-sulfate [cytosol] -> ADP [cytosol] + H+ [cytosol] + Pi [cytosol] + Taurodeoxycholic acid 3-sulfate [extracellular]
   Genes: ABCC2 or ABCC3 or ABCG2 or ABCC4
   Evidence: PMID 19131563, 25210150 Closed in the default model.

4017. Taurodeoxycholic acid 3-sulfate transport via bicarbonate countertransport
   HCO3- [cytosol] + Taurodeoxycholic acid 3-sulfate [extracellular] -> HCO3- [extracellular] + Taurodeoxycholic acid 3-sulfate [cytosol]
   Genes: SLCO1B3 or SLCO1B1
   Evidence: PMID 19131563 Closed in the default model.

4018. taurohyocholic acid ABC bile acid transporter
   ATP [cytosol] + H2O [cytosol] + Taurohyocholic acid; N-(3alpha,6alpha,7alpha-Trihydroxy-5beta-cholan-24-oyl)taurine [cytosol] -> ADP [cytosol] + H+ [cytosol] + Pi [cytosol] + Taurohyocholic acid; N-(3alpha,6alpha,7alpha-Trihydroxy-5beta-cholan-24-oyl)taurine [extracellular]
   Genes: ABCC2 or ABCB11 or ABCC3
   Evidence: PMID 25210150, 26579438 Closed in the default model.

4019. taurohyocholic acid transport via bicarbonate countertransport
   HCO3- [cytosol] + Taurohyocholic acid; N-(3alpha,6alpha,7alpha-Trihydroxy-5beta-cholan-24-oyl)taurine [extracellular] -> HCO3- [extracellular] + Taurohyocholic acid; N-(3alpha,6alpha,7alpha-Trihydroxy-5beta-cholan-24-oyl)taurine [cytosol]
   Genes: SLCO1B3 or SLCO1B1 or SLC51A or SLC51B
   Evidence: PMID 25210150, 26579438 Closed in the default model.

4020. taurohyocholic acid transport via sodium cotransport
   2 Na+ [extracellular] + Taurohyocholic acid; N-(3alpha,6alpha,7alpha-Trihydroxy-5beta-cholan-24-oyl)taurine [extracellular] -> 2 Na+ [cytosol] + Taurohyocholic acid; N-(3alpha,6alpha,7alpha-Trihydroxy-5beta-cholan-24-oyl)taurine [cytosol]
   Genes: SLC10A1 or SLC10A2
   Evidence: PMID 25210150, 26579438 Closed in the default model.

4021. Tauroursodeoxycholic acid 3-sulfate ABC bile acid transporter
   ATP [cytosol] + H2O [cytosol] + Tauroursodeoxycholic acid 3-sulfate [cytosol] -> ADP [cytosol] + H+ [cytosol] + Pi [cytosol] + Tauroursodeoxycholic acid 3-sulfate [extracellular]
   Genes: ABCC2 or ABCC3 or ABCG2 or ABCC4
   Evidence: PMID 19131563, 25210150 Closed in the default model.

4022. Tauroursodeoxycholic acid 3-sulfate transport via bicarbonate countertransport
   HCO3- [cytosol] + Tauroursodeoxycholic acid 3-sulfate [extracellular] -> HCO3- [extracellular] + Tauroursodeoxycholic acid 3-sulfate [cytosol]
   Genes: SLCO1B3 or SLCO1B1
   Evidence: PMID 19131563 Closed in the default model.

4023. Ursocholic acid ABC bile acid transporter
   ATP [cytosol] + H2O [cytosol] + Ursocholic acid; 3alpha,7beta,12alpha-Trihydroxy-5beta-cholan-24-oic acid; 3alpha,7beta,12alpha-Trihydroxy-5beta-cholanic acid; 7beta-Hydroxyisocholic acid; 7-Epicholic acid [cytosol] -> ADP [cytosol] + H+ [cytosol] + Pi [cytosol] + Ursocholic acid; 3alpha,7beta,12alpha-Trihydroxy-5beta-cholan-24-oic acid; 3alpha,7beta,12alpha-Trihydroxy-5beta-cholanic acid; 7beta-Hydroxyisocholic acid; 7-Epicholic acid [extracellular]
   Genes: ABCC2 or ABCB11 or ABCC3 or ABCC4
   Evidence: PMID 25210150, 26579438, 23506869 Closed in the default model.

4024. Ursocholic acid transport via bicarbonate countertransport
   HCO3- [cytosol] + Ursocholic acid; 3alpha,7beta,12alpha-Trihydroxy-5beta-cholan-24-oic acid; 3alpha,7beta,12alpha-Trihydroxy-5beta-cholanic acid; 7beta-Hydroxyisocholic acid; 7-Epicholic acid [extracellular] -> HCO3- [extracellular] + Ursocholic acid; 3alpha,7beta,12alpha-Trihydroxy-5beta-cholan-24-oic acid; 3alpha,7beta,12alpha-Trihydroxy-5beta-cholanic acid; 7beta-Hydroxyisocholic acid; 7-Epicholic acid [cytosol]
   Genes: SLCO1B3 or SLCO1B1 or SLC51A or SLC51B
   Evidence: PMID 25210150, 26579438 Closed in the default model.

4025. Ursocholic acid transport via sodium cotransport
   2 Na+ [extracellular] + Ursocholic acid; 3alpha,7beta,12alpha-Trihydroxy-5beta-cholan-24-oic acid; 3alpha,7beta,12alpha-Trihydroxy-5beta-cholanic acid; 7beta-Hydroxyisocholic acid; 7-Epicholic acid [extracellular] -> 2 Na+ [cytosol] + Ursocholic acid; 3alpha,7beta,12alpha-Trihydroxy-5beta-cholan-24-oic acid; 3alpha,7beta,12alpha-Trihydroxy-5beta-cholanic acid; 7beta-Hydroxyisocholic acid; 7-Epicholic acid [cytosol]
   Genes: SLC10A1 or SLC10A2
   Evidence: PMID 25210150, 26579438 Closed in the default model.

4026. MAR10082
   ATP [cytosol] + H2O [cytosol] + omega-muricholic acid [cytosol] -> ADP [cytosol] + H+ [cytosol] + Pi [cytosol] + omega-muricholic acid [extracellular]
   Genes: ABCB11 or ABCC3
   Evidence: PMID 17404808, 19498215

4027. MAR10118
   2 Na+ [extracellular] + omega-muricholic acid [extracellular] -> 2 Na+ [cytosol] + omega-muricholic acid [cytosol]
   Genes: SLC10A1
   Evidence: PMID 17404808, 19498215

4028. MAR10103
   ATP [cytosol] + H2O [cytosol] + hyocholic acid [cytosol] -> ADP [cytosol] + H+ [cytosol] + Pi [cytosol] + hyocholic acid [extracellular]
   Genes: ABCB11 or ABCC3
   Evidence: PMID 17404808, 19498215

4029. MAR10119
   2 Na+ [extracellular] + hyocholic acid [extracellular] -> 2 Na+ [cytosol] + hyocholic acid [cytosol]
   Genes: SLC10A1
   Evidence: PMID 17404808, 19498215

4030. MAR10110
   ATP [cytosol] + H2O [cytosol] + dehydrocholic acid [cytosol] -> ADP [cytosol] + H+ [cytosol] + Pi [cytosol] + dehydrocholic acid [extracellular]
   Genes: ABCB11 or ABCC3
   Evidence: PMID 17404808, 19498215

4031. MAR10120
   2 Na+ [extracellular] + dehydrocholic acid [extracellular] -> 2 Na+ [cytosol] + dehydrocholic acid [cytosol]
   Genes: SLC10A1
   Evidence: PMID 17404808, 19498215

4032. MAR10125
   ATP [cytosol] + H2O [cytosol] + tauro-hyodeoxycholic acid [cytosol] -> ADP [cytosol] + H+ [cytosol] + Pi [cytosol] + tauro-hyodeoxycholic acid [extracellular]
   Genes: ABCB11 or ABCC3
   Evidence: PMID 17404808, 19498215

4033. MAR10127
   2 Na+ [extracellular] + tauro-hyodeoxycholic acid [extracellular] -> 2 Na+ [cytosol] + tauro-hyodeoxycholic acid [cytosol]
   Genes: SLC10A1
   Evidence: PMID 17404808, 19498215

Boundary reactions, extracellular, both ways: lathosterol.

Subsystem: Transport reactions